KBase model GCF_000266885.1: Pentose phosphate pathway
Organism: Turneriella parva DSM 21527
8 reactions and 8 genes.
The model file names no subsystems; reactions are grouped by the subsystem or pathway that their identifiers have in BiGG, VMH, KEGG or MetaCyc, so a group may be only a fragment of its pathway.

1. 2-Deoxy-D-ribose 1-phosphate 1,5-phosphomutase (rxn01986_c0), EC 5.4.2.7
   deoxyribose-1-phosphate <=> deoxyribose-5-phosphate  (cytosol)
   Genes: TURPA_RS09880

2. 2-deoxy-D-ribose-5-phosphate acetaldehyde-lyase (D-glyceraldehyde-3-phosphate-forming) (rxn00784_c0), EC 4.1.2.4
   deoxyribose-5-phosphate <=> Acetaldehyde + Glyceraldehyde3-phosphate  (cytosol)
   Genes: TURPA_RS12555

3. sedoheptulose-7-phosphate:D-glyceraldehyde-3-phosphate glyceronetransferase (rxn01333_c0), EC 2.2.1.2
   Glyceraldehyde3-phosphate + Sedoheptulose7-phosphate <=> D-fructose-6-phosphate + D-Erythrose4-phosphate  (cytosol)
   Genes: TURPA_RS09475

4. Sedoheptulose-7-phosphate:D-glyceraldehyde-3-phosphate glycolaldehyde transferase (rxn01200_c0), EC 2.2.1.1
   Glyceraldehyde3-phosphate + Sedoheptulose7-phosphate <=> ribose-5-phosphate + D-Xylulose5-phosphate  (cytosol)
   Genes: TURPA_RS20495 or TURPA_RS18505

5. D-ribose-5-phosphate aldose-ketose-isomerase (rxn00777_c0), EC 5.3.1.6
   ribose-5-phosphate <=> D-Ribulose5-phosphate  (cytosol)
   Genes: TURPA_RS00405

6. D-Ribulose-5-phosphate 3-epimerase (rxn01116_c0), EC 5.1.3.1
   D-Ribulose5-phosphate <=> D-Xylulose5-phosphate  (cytosol)
   Genes: TURPA_RS14515

7. ATP:D-ribose-5-phosphate diphosphotransferase (rxn00770_c0), EC 2.7.6.1
   ATP + ribose-5-phosphate <=> AMP + H+ + PRPP  (cytosol)
   Genes: TURPA_RS13450

8. D-Ribose 1,5-phosphomutase (rxn00778_c0), EC 5.4.2.2, 5.4.2.7
   Ribose 1-phosphate <=> ribose-5-phosphate  (cytosol)
   Genes: TURPA_RS09880

Genes: TURPA_RS00405, TURPA_RS14515, TURPA_RS09475, TURPA_RS09880, TURPA_RS12555, TURPA_RS13450, TURPA_RS20495, TURPA_RS18505